Citrate cycle (TCA cycle) - Ectopseudomonas mendocina NK-01
KEGG pathway pmk00020
Organism: Ectopseudomonas mendocina NK-01 (Prokaryotes > Bacteria > other Gammaproteobacteria > Ectopseudomonas)
Projected from a reference pathway through KEGG orthologs, so not all of it need apply to this organism.
Class: Metabolism > Carbohydrate metabolism

The citrate cycle (TCA cycle, Krebs cycle) is an important aerobic pathway for the final steps of the oxidation of carbohydrates and fatty acids. The cycle starts with acetyl-CoA, the activated form of acetate, derived from glycolysis and pyruvate oxidation for carbohydrates and from beta oxidation of fatty acids. The two-carbon acetyl group in acetyl-CoA is transferred to the four-carbon compound of oxaloacetate to form the six-carbon compound of citrate. In a series of reactions two carbons in citrate are oxidized to CO2 and the reaction pathway supplies NADH for use in the oxidative phosphorylation and other metabolic processes. The pathway also supplies important precursor metabolites including 2-oxoglutarate. At the end of the cycle the remaining four-carbon part is transformed back to oxaloacetate. According to the genome sequence data, many organisms seem to lack genes for the full cycle, but contain genes for specific segments.

## Citrate cycle (TCA cycle, Krebs cycle) (module M00009, complete in this genome)
Step 1: Acetyl-CoA + Oxaloacetate <=> Citrate. Citrate + CoA <=> Acetyl-CoA + H2O + Oxaloacetate (R00351, EC 2.3.3.1, 2.3.3.5). Catalysed by citrate synthase: MDS_2255, MDS_2827; 2-methylcitrate synthase: MDS_2639.
Step 2: Citrate <=> Isocitrate. Citrate <=> cis-Aconitate + H2O (R01325, EC 4.2.1.3). Catalysed by aconitate hydratase 2 / 2-methylisocitrate dehydratase: MDS_2127; aconitate hydratase A / 2-methylisocitrate dehydratase: MDS_2995. Then: Isocitrate <=> cis-Aconitate + H2O (R01900, EC 4.2.1.3). Catalysed by aconitate hydratase 2 / 2-methylisocitrate dehydratase: MDS_2127; aconitate hydratase A / 2-methylisocitrate dehydratase: MDS_2995. Alternatively: Citrate <=> Isocitrate (R01324, EC 4.2.1.3). Catalysed by aconitate hydratase 2 / 2-methylisocitrate dehydratase: MDS_2127; aconitate hydratase A / 2-methylisocitrate dehydratase: MDS_2995.
Step 3: Isocitrate => 2-Oxoglutarate. Isocitrate + NADP+ <=> Oxalosuccinate + NADPH + H+ (R01899, EC 1.1.1.42). Catalysed by isocitrate dehydrogenase: MDS_2373, MDS_2374. Then: Oxalosuccinate <=> 2-Oxoglutarate + CO2 (R00268, EC 1.1.1.42). Catalysed by isocitrate dehydrogenase: MDS_2373, MDS_2374. Alternatively: Isocitrate + NADP+ <=> 2-Oxoglutarate + CO2 + NADPH + H+ (R00267, EC 1.1.1.42). Catalysed by isocitrate dehydrogenase: MDS_2373, MDS_2374.
Step 4: 2-Oxoglutarate + Enzyme N6-(lipoyl)lysine => [Dihydrolipoyllysine-residue succinyltransferase] S-succinyldihydrolipoyllysine. 2-Oxoglutarate + Thiamin diphosphate <=> 3-Carboxy-1-hydroxypropyl-ThPP + CO2 (R00621, EC 1.2.4.2). Catalysed by 2-oxoglutarate dehydrogenase E1 component: MDS_2260. Then: 3-Carboxy-1-hydroxypropyl-ThPP + Enzyme N6-(lipoyl)lysine <=> [Dihydrolipoyllysine-residue succinyltransferase] S-succinyldihydrolipoyllysine + Thiamin diphosphate (R03316, EC 1.2.4.2). Catalysed by 2-oxoglutarate dehydrogenase E1 component: MDS_2260. Alternatively: 2-Oxoglutarate + Enzyme N6-(lipoyl)lysine <=> [Dihydrolipoyllysine-residue succinyltransferase] S-succinyldihydrolipoyllysine + CO2 (R01700, EC 1.2.4.2). Catalysed by 2-oxoglutarate dehydrogenase E1 component: MDS_2260.
Step 5: [Dihydrolipoyllysine-residue succinyltransferase] S-succinyldihydrolipoyllysine <=> Succinyl-CoA + Enzyme N6-(dihydrolipoyl)lysine. Succinyl-CoA + Enzyme N6-(dihydrolipoyl)lysine <=> CoA + [Dihydrolipoyllysine-residue succinyltransferase] S-succinyldihydrolipoyllysine (R02570, EC 2.3.1.61). Catalysed by 2-oxoglutarate dehydrogenase E2 component (dihydrolipoamide succinyltransferase): MDS_2261.
Step 6: Enzyme N6-(dihydrolipoyl)lysine <=> Enzyme N6-(lipoyl)lysine. Enzyme N6-(dihydrolipoyl)lysine + NAD+ <=> Enzyme N6-(lipoyl)lysine + NADH + H+ (R07618, EC 1.8.1.4). Catalysed by dihydrolipoyl dehydrogenase: MDS_1155, MDS_2262.
Step 7: Succinyl-CoA <=> Succinate. ATP + Succinate + CoA <=> ADP + Orthophosphate + Succinyl-CoA (R00405, EC 6.2.1.5). Catalysed by succinyl-CoA synthetase alpha subunit: MDS_2264; succinyl-CoA synthetase beta subunit: MDS_2263.
Step 8: Succinate <=> Fumarate. Quinone + Succinate <=> Hydroquinone + Fumarate (R02164, EC 1.3.5.1). Catalysed by succinate dehydrogenase flavoprotein subunit: MDS_2258; succinate dehydrogenase iron-sulfur subunit: MDS_2259; succinate dehydrogenase cytochrome b subunit: MDS_2256; succinate dehydrogenase membrane anchor subunit: MDS_2257.
Step 9: Fumarate <=> (S)-Malate. (S)-Malate <=> Fumarate + H2O (R01082, EC 4.2.1.2). Catalysed by fumarate hydratase, class I: MDS_3557; fumarate hydratase, class II: MDS_3157.
Step 10: (S)-Malate => Oxaloacetate. (S)-Malate + Quinone <=> Oxaloacetate + Hydroquinone (R00361, EC 1.1.5.4). Catalysed by malate dehydrogenase (quinone): MDS_3362, MDS_3979.

## Pyruvate oxidation, pyruvate => acetyl-CoA (module M00307, complete in this genome)
Step 1: Pyruvate + Thiamin diphosphate => 2-(alpha-Hydroxyethyl)thiamine diphosphate. Pyruvate + Thiamin diphosphate <=> 2-(alpha-Hydroxyethyl)thiamine diphosphate + CO2 (R00014, EC 1.2.4.1). Catalysed by pyruvate dehydrogenase E1 component: MDS_0649.
Step 2: 2-(alpha-Hydroxyethyl)thiamine diphosphate + Enzyme N6-(lipoyl)lysine <=> [Dihydrolipoyllysine-residue acetyltransferase] S-acetyldihydrolipoyllysine + Thiamin diphosphate (R03270, EC 1.2.4.1). Catalysed by pyruvate dehydrogenase E1 component: MDS_0649.
Step 3: [Dihydrolipoyllysine-residue acetyltransferase] S-acetyldihydrolipoyllysine <=> Acetyl-CoA + Enzyme N6-(dihydrolipoyl)lysine. Acetyl-CoA + Enzyme N6-(dihydrolipoyl)lysine <=> CoA + [Dihydrolipoyllysine-residue acetyltransferase] S-acetyldihydrolipoyllysine (R02569, EC 2.3.1.12). Catalysed by pyruvate dehydrogenase E2 component (dihydrolipoyllysine-residue acetyltransferase): MDS_0648.
Alternative to steps 1-3: Pyruvate => Acetyl-CoA. Pyruvate + CoA + NAD+ <=> Acetyl-CoA + CO2 + NADH + H+ (R00209, EC 1.2.1.104). Catalysed by pyruvate dehydrogenase E1 component: MDS_0649; dihydrolipoyl dehydrogenase: MDS_1155, MDS_2262; pyruvate dehydrogenase E2 component (dihydrolipoyllysine-residue acetyltransferase): MDS_0648.
Step 4: Enzyme N6-(dihydrolipoyl)lysine <=> Enzyme N6-(lipoyl)lysine. Reaction R07618 (MDS_1155, MDS_2262), as in step 6 of module M00009.

## Further reactions
Oxaloacetate => Phosphoenolpyruvate. ATP + Oxaloacetate <=> ADP + Phosphoenolpyruvate + CO2 (R00341, EC 4.1.1.49). Catalysed by phosphoenolpyruvate carboxykinase (ATP): MDS_0427.
Pyruvate => Oxaloacetate. ATP + Pyruvate + HCO3- <=> ADP + Orthophosphate + Oxaloacetate (R00344, EC 6.4.1.1). Catalysed by pyruvate carboxylase subunit A: MDS_4823; pyruvate carboxylase subunit B: MDS_4822.

## Modules complete in this genome
Citrate cycle, first carbon oxidation, oxaloacetate => 2-oxoglutarate (M00010)
Citrate cycle, second carbon oxidation, 2-oxoglutarate => oxaloacetate (M00011)
Gluconeogenesis, oxaloacetate => fructose-6P (M00003)
Citrate cycle (TCA cycle, Krebs cycle) (M00009)
Pyruvate oxidation, pyruvate => acetyl-CoA (M00307)
Methylcitrate cycle (M00982)
